Organism: Homo sapiens
Category: Metabolic

Summary:
A triglyceride (TG, triacylglycerol, TAG, or triacylglyceride) is an ester derived from glycerol and three fatty acids. Triglycerides are the main constituents of body fat in humans and other animals, as well as vegetable fat. They are also present in the blood to enable the bidirectional transference of adipose fat and blood glucose from the liver, and are a major component of human skin oils. (Wikipedia) De novo biosynthesis of triglycerides is also known as the phosphatidic acid pathway, and it is mainly associated with the liver and adipose tissue. All membrane-localized enzymes are coloured dark green in the image. First, dihydroxyacetone phosphate (or glycerone phosphate) from glycolysis is used by the cytosolic enzyme glycerol-3-phosphate dehydrogenase [NAD(+)] to synthesize sn-glycerol 3-phosphate. Second, the mitochondrial outer membrane enzyme glycerol-3-phosphate acyltransferase esterifies an acyl-group to the sn-1 position of sn-glycerol 3-phosphate to form 1-acyl-sn-glycerol 3-phosphate (lysophosphatidic acid or LPA). The next three steps are localized to the endoplasmic reticulum membrane. The enzyme 1-acyl-sn-glycerol-3-phosphate acyltransferase converts LPA into phosphatidic acid (1,2-diacyl-sn-glycerol 3-phosphate) by esterifying an acyl-group to the sn-2 position of the glycerol backbone. Next, magnesium-dependent phosphatidate phosphatase catalyzes the conversion of phosphatidic acid into diacylglycerol. Last, the enzyme diacylglycerol O-acyltransferase synthesizes triacylglycerol from diacylglycerol and a fatty acyl-CoA.

Reactions and transport:
1. NADH + Dihydroxyacetone phosphate + Hydrogen Ion => NAD + Glycerol 3-phosphate; catalysed by Glycerol-3-phosphate dehydrogenase [NAD(+)], cytoplasmic (GPD1)
2. Eicosanoyl-CoA + Glycerol 3-phosphate => Coenzyme A + LPA(20:0/0:0); catalysed by Glycerol-3-phosphate acyltransferase 1, mitochondrial (GPAM)
3. LPA(20:0/0:0) + Pentadecanoyl-CoA => Coenzyme A + PA(20:0/15:0); catalysed by 1-acyl-sn-glycerol-3-phosphate acyltransferase alpha (AGPAT1)
4. Water + PA(20:0/15:0) => DG(20:0/15:0/0:0) + Phosphate; catalysed by Phosphatidate phosphatase LPIN1 (LPIN1)
5. Isohexadecanoyl-CoA + DG(20:0/15:0/0:0) => TG(20:0/15:0/i-16:0) + Coenzyme A; catalysed by Diacylglycerol O-acyltransferase 1 (DGAT1)

Linked pathways:
Glycolysis via Dihydroxyacetone phosphate

Proteins:
Glycerol-3-phosphate acyltransferase 1, mitochondrial (GPAM, Q9HCL2); Glycerol-3-phosphate dehydrogenase [NAD(+)], cytoplasmic (GPD1, P21695); 1-acyl-sn-glycerol-3-phosphate acyltransferase alpha (AGPAT1, Q99943); Diacylglycerol O-acyltransferase 1 (DGAT1, O75907); Phosphatidate phosphatase LPIN1 (LPIN1, Q14693)

Metabolites:
Coenzyme A; DG(20:0/15:0/0:0); Dihydroxyacetone phosphate; Eicosanoyl-CoA; Glycerol 3-phosphate; Hydrogen Ion; Isohexadecanoyl-CoA; LPA(20:0/0:0); NAD; NADH; PA(20:0/15:0); Pentadecanoyl-CoA; Phosphate; TG(20:0/15:0/i-16:0); Water

References:
PMID 18238778, PMID 21873652, PMID 16214399, PMID 8944226, PMID 24549054, PMID 7772607, PMID 14702039, PMID 17974005

Pathway: De Novo Triacylglycerol Biosynthesis TG(20:0/15:0/i-16:0) (SMP0033683, PW034585)